One subsystem of KBase model GCF_000949425.1, a genome-scale metabolic model of Paenibacillus sp. IHBB 10380: 12 reactions and 3 genes.
The model file names no subsystems; reactions are grouped by the subsystem or pathway that their identifiers have in BiGG, VMH, KEGG or MetaCyc, so a group may be only a fragment of its pathway.

1. (S)-3-Hydroxyhexadecanoyl-CoA:NAD+ oxidoreductase, EC 1.1.1.211, 1.1.1.35
   NAD + (S)-3-Hydroxyhexadecanoyl-CoA <=> NADH + H+ + 3-Oxopalmitoyl-CoA  (cytosol)
   Genes: UB51_RS02980 and UB51_RS05715
   KEGG R04737

2. myristoyl-CoA:acetylCoA C-myristoyltransferase, EC 2.3.1.155, 2.3.1.16
   Acetyl-CoA + Myristoyl-CoA <=> CoA + 3-Oxopalmitoyl-CoA  (cytosol)
   Genes: UB51_RS02985
   KEGG R03991

3. Hexanoyl-CoA:acetyl-CoA C-acyltransferase, EC 2.3.1.16
   Acetyl-CoA + Hexanoyl-CoA <=> CoA + 3-Oxooctanoyl-CoA  (cytosol)
   Genes: UB51_RS02985
   KEGG R04747

4. (S)-Hydroxyoctanoyl-CoA:NAD+ oxidoreductase, EC 1.1.1.211, 1.1.1.35
   NAD + (S)-Hydroxyoctanoyl-CoA <=> NADH + H+ + 3-Oxooctanoyl-CoA  (cytosol)
   Genes: UB51_RS02980 and UB51_RS05715
   KEGG R04745

5. (S)-3-Hydroxytetradecanoyl-CoA:NAD+ oxidoreductase, EC 1.1.1.211, 1.1.1.35
   NAD + (S)-3-Hydroxytetradecanoyl-CoA <=> NADH + H+ + 3-Oxotetradecanoyl-CoA  (cytosol)
   Genes: UB51_RS02980 and UB51_RS05715
   KEGG R04739

6. Lauroyl-CoA:acetyl-CoA C-acyltransferase, EC 2.3.1.16
   Acetyl-CoA + Lauroyl-CoA <=> CoA + 3-Oxotetradecanoyl-CoA  (cytosol)
   Genes: UB51_RS02985
   KEGG R03858

7. (S)-Hydroxydecanoyl-CoA:NAD+ oxidoreductase, EC 1.1.1.211, 1.1.1.35
   NAD + (S)-Hydroxydecanoyl-CoA <=> NADH + H+ + 3-Oxodecanoyl-CoA  (cytosol)
   Genes: UB51_RS02980 and UB51_RS05715
   KEGG R04743

8. Octanoyl-CoA:acetyl-CoA C-acyltransferase, EC 2.3.1.16
   Acetyl-CoA + Octanoyl-CoA <=> CoA + 3-Oxodecanoyl-CoA  (cytosol)
   Genes: UB51_RS02985
   KEGG R03778

9. Decanoyl-CoA:acetyl-CoA C-acyltransferase, EC 2.3.1.16
   Acetyl-CoA + Decanoyl-CoA <=> CoA + 3-Oxododecanoyl-CoA  (cytosol)
   Genes: UB51_RS02985
   KEGG R04742

10. (S)-3-Hydroxydodecanoyl-CoA:NAD+ oxidoreductase, EC 1.1.1.211, 1.1.1.35
   NAD + (S)-3-Hydroxydodecanoyl-CoA <=> NADH + H+ + 3-Oxododecanoyl-CoA  (cytosol)
   Genes: UB51_RS02980 and UB51_RS05715
   KEGG R04741

11. (S)-Hydroxyhexanoyl-CoA:NAD+ oxidoreductase, EC 1.1.1.211, 1.1.1.35
   NAD + (S)-Hydroxyhexanoyl-CoA <=> NADH + H+ + 3-Oxohexanoyl-CoA  (cytosol)
   Genes: UB51_RS02980 and UB51_RS05715
   KEGG R04748

12. butanoyl-CoA:acetyl-CoA C-butanoyltransferase, EC 2.3.1.16, 2.3.1.9
   Acetyl-CoA + Butyryl-CoA <=> CoA + 3-Oxohexanoyl-CoA  (cytosol)
   Genes: UB51_RS02985 or UB51_RS02985
   KEGG R01177

Genes: UB51_RS02980, UB51_RS05715, UB51_RS02985

Subsystem: Fatty acid elongation